Inositol phosphate metabolism in Homo sapiens
Subsystem of RECON1_biomass (MarindeMasLab/22123-computational-precision-medicine-course), a genome-scale metabolic model of Homo sapiens. It holds 65 reactions and 58 genes.
The model file names no subsystems; reactions are grouped by the subsystem or pathway that their identifiers have in BiGG, VMH, KEGG or MetaCyc, so a group may be only a fragment of its pathway.

- ATP + 1D-myo-Inositol 1,3,4,6-tetrakisphosphate -> ADP + H+ + 1D myo Inositol 1 3 4 5 6 pentakisphosphate in the nucleus. Inositol-1,3,4,6-tetrakisphosphate 5-kinase, nucleus, encoded by IPMK.
- D-Glucose 6-phosphate -> 1D-myo-Inositol 1-phosphate in the cytosol. Myo Inositol 1 phosphate synthase (EC 5.5.1.4), encoded by ISYNA1.
- ATP + 1D-myo-Inositol 3,4,5,6-tetrakisphosphate -> ADP + H+ + 1D myo Inositol 1 3 4 5 6 pentakisphosphate in the cytosol. Inositol-3,4,5,6-tetrakisphosphate 1-kinase, no gene assigned.
- ATP + 1D myo Inositol 1 3 4 5 6 pentakisphosphate -> ADP + H+ + Myo-Inositol hexakisphosphate in the cytosol. Inositol-1,3,4,5,6-pentakisphosphate 2-kinase, no gene assigned.
- ATP + 1-Phosphatidyl-1D-myo-inositol 5-phosphate (Homo sapiens) -> ADP + H+ + Phosphatidylinositol-3,5-bisphosphate (Homo sapiens) in the endoplasmic reticulum. Phosphatidylinositol-5-phosphate 3-kinase, endoplasmic reticulum, encoded by PIK3C2B.
- ATP + Phosphatidylinositol (homo sapiens) -> ADP + H+ + 1-Phosphatidyl-1D-myo-inositol 3-phosphate (Homo sapiens) in the endoplasmic reticulum. Phosphatidylinositol 3-kinase, endoplasmic reticulum, encoded by PIK3C2B.
- ATP + 1-Phosphatidyl-1D-myo-inositol 4-phosphate (Homo sapiens) -> ADP + H+ + Phosphatidylinositol-3,4-bisphosphate (Homo sapiens) in the endoplasmic reticulum. Phosphatidylinositol 4-phosphate 3-kinase, endoplasmic reticulum, encoded by PIK3C2B.
- H2O + 5 Diphosphoinositol pentakisphosphate -> H+ + Myo-Inositol hexakisphosphate + Phosphate in the cytosol. 5 diphosphoinositol 1 2 3 4 6 pentakisphosphate diphosphohydrolase (EC 3.6.1.52), encoded by IP6K1 or IP6K1 or IP6K3.
- H2O + 5 Diphosphoinositol pentakisphosphate -> H+ + Myo-Inositol hexakisphosphate + Phosphate in the nucleus. 5-diphosphoinositol-1,2,3,4,6-pentakisphosphate diphosphohydrolase, nuclear (EC 3.6.1.52), encoded by IP6K2 or IP6K2 or IP6K2 or IP6K2 or IP6K3 or IP6K2 or IP6K1 or IP6K2 or IP6K1.
- H2O + Diphosphoinositol tetrakisphosphate -> H+ + 1D myo Inositol 1 3 4 5 6 pentakisphosphate + Phosphate in the cytosol. Diphosphoinositol 1 3 4 6 tetrakisphosphate diphosphohydrolase, encoded by IP6K1 or IP6K3 or IP6K1.
- H2O + Diphosphoinositol tetrakisphosphate -> H+ + 1D myo Inositol 1 3 4 5 6 pentakisphosphate + Phosphate in the nucleus. Diphosphoinositol-1,3,4,6-tetrakisphosphate diphosphohydrolase, nucleus, encoded by IP6K2 or IP6K1 or IP6K3 or IP6K2 or IP6K2 or IP6K1 or IP6K2 or IP6K2 or IP6K2.
- ATP + 1D myo Inositol 1 3 4 5 tetrakisphosphate -> ADP + H+ + 1D myo Inositol 1 3 4 5 6 pentakisphosphate in the nucleus. Inositol 1 3 4 5 triphosphate 6 kinase  nucleus, encoded by IPMK.
- H2O + 1D myo Inositol 1 3 4 5 tetrakisphosphate -> 1D-myo-Inositol 1,3,4-trisphosphate + Phosphate in the cytosol. D-myo-Inositol 1,3,4,5-tetrakisphosphate 5-phosphohydrolase, encoded by INPP5J or INPPL1 or INPP5D or INPP5A or SYNJ1 or INPP5J or INPP5B or SYNJ1 or INPP5E.
- H2O + 1D-myo-Inositol 1,3,4-trisphosphate -> 1D-myo-Inositol 1,3-bisphosphate + Phosphate in the cytosol. Inositol-1,3,4-trisphosphate 4-phosphatase (EC 3.1.3.66), no gene assigned.
- H2O + 1D-myo-Inositol 1,3-bisphosphate -> 1D-myo-Inositol 1-phosphate + Phosphate in the cytosol. Inositol-1,3-bisphosphate 3-phosphatase (EC 3.1.3.64), no gene assigned.
- ATP + 1D-myo-Inositol 1,3,4-trisphosphate -> ADP + H+ + 1D-myo-Inositol 1,3,4,6-tetrakisphosphate in the cytosol. ATP:1D-myo-inositol-1,3,4-trisphosphate 6-phosphotransferase (EC 2.7.1.159), no gene assigned.
- H2O + 1D-myo-Inositol 1,3,4-trisphosphate -> 1D-myo-Inositol 3,4-bisphosphate + Phosphate in the cytosol. D-myo-Inositol 1,3,4-trisphosphate 1-phosphohydrolase (EC 3.1.3.57), encoded by INPP1.
- H2O + 1D-myo-Inositol 3,4-bisphosphate -> 1D-myo-Inositol 3-phosphate + Phosphate in the cytosol. D-myo-Inositol-3,4-bisphosphate 4-phosphohydrolase (EC 3.1.3.66), encoded by INPP4B or INPP4A or INPP4A.
- H2O + 1D-myo-Inositol 3-phosphate -> Myo-Inositol + Phosphate in the cytosol. 1D-myo-Inositol 3-phosphate phosphohydrolase (EC 3.1.3.25), encoded by IMPA1 or IMPA2.
- ATP + 1D myo Inositol 1 4 5 6 tetrakisphosphate -> ADP + H+ + 1D myo Inositol 1 3 4 5 6 pentakisphosphate in the nucleus. Inositol 1 4 5 6  tetrakisphosphate 3 kinase  nucleus, encoded by IPMK.
- ATP + 1D myo Inositol 1 4 5 trisphosphate -> ADP + H+ + 1D myo Inositol 1 4 5 6 tetrakisphosphate in the nucleus. Inositol 1 4 5 triphosphate 6 kinase  nucleus, encoded by IPMK.
- ATP + 1D myo Inositol 1 4 5 trisphosphate -> ADP + H+ + 1D myo Inositol 1 3 4 5 tetrakisphosphate in the cytosol. Inositol-1,4,5-trisphosphate 3-kinase, encoded by ITPKB or ITPKA or ITPKC.
- ATP + 1D myo Inositol 1 4 5 trisphosphate -> ADP + H+ + 1D myo Inositol 1 3 4 5 tetrakisphosphate in the nucleus. Inositol 1 4 5 trisphosphate 3 kinase  nucleus, encoded by IPMK.
- H2O + 1D myo Inositol 1 4 5 trisphosphate -> 1D-myo-Inositol 1,4-bisphosphate + Phosphate in the cytosol. D-myo-Inositol-1,4,5-trisphosphate 5-phosphohydrolase, encoded by INPP5J or SYNJ1 or INPP5B or INPP5E or SYNJ1 or INPPL1 or INPP5J or INPP5A or INPP5D.
- H2O + 1D-myo-Inositol 1,4-bisphosphate -> 1D-myo-Inositol 1-phosphate + Phosphate in the cytosol. Inositol-1,4-bisphosphate 4-phosphatase, no gene assigned.
- H2O + 1D-myo-Inositol 1,4-bisphosphate -> 1D-myo-Inositol 4-phosphate + Phosphate in the cytosol. D-myo-Inositol-1,4-bisphosphate 1-phosphohydrolase (EC 3.1.3.57), encoded by INPP1.
- H2O + 1D-myo-Inositol 4-phosphate -> Myo-Inositol + Phosphate in the cytosol. 1D-myo-Inositol 4-phosphate phosphohydrolase (EC 3.1.3.25), encoded by IMPA2 or IMPA1.
- H2O + Phosphatidylinositol-3,4,5-trisphosphate (Homo sapiens) -> Phosphatidylinositol 4,5-bisphosphate (Homo sapiens) + Phosphate in the cytosol. Phosphatidylinositol-3,4,5-trisphosphate 3-phosphatase, encoded by PTEN.
- ATP + Phosphatidylinositol 4,5-bisphosphate (Homo sapiens) -> ADP + H+ + Phosphatidylinositol-3,4,5-trisphosphate (Homo sapiens) in the cytosol. Phosphatidylinositol 4,5-bisphosphate 3-kinase, encoded by (PIK3CA and PIK3R1) or (PIK3CD and PIK3R1) or (PIK3CA and PIK3R1) or (PIK3CG and PIK3R5) or (PIK3CA and PIK3R3) or (PIK3R2 and PIK3CD) or (PIK3R2 and PIK3CA) or (PIK3CB and PIK3R1) or (PIK3R1 and PIK3CB) or (HCST and PIK3CG) or (PIK3R3 and PIK3CB) or (PIK3R1 and PIK3CD) or (PIK3CD and PIK3R1) or (PIK3CD and PIK3R3) or (PIK3CB and PIK3R1) or (PIK3R1 and PIK3CA) or (PIK3CB and PIK3R2).
- H2O + Phosphatidylinositol-3,4,5-trisphosphate (Homo sapiens) -> Phosphatidylinositol-3,4-bisphosphate (Homo sapiens) + Phosphate in the cytosol. Phosphatidylinositol-3,4,5-trisphosphate 5-phosphatase, encoded by SYNJ1 or SYNJ2 or INPP5E or INPP5J or SYNJ1 or INPP5J or INPPL1 or INPP5D or INPP5B or INPP5A.
- ATP + Phosphatidylinositol-3,4-bisphosphate (Homo sapiens) -> ADP + H+ + Phosphatidylinositol-3,4,5-trisphosphate (Homo sapiens) in the cytosol. Phosphatidylinositol 3,4-bisphosphate 5-kinase, encoded by PIP5K1C or PIP5K1B or PIP5K1A.
- H2O + Phosphatidylinositol 4,5-bisphosphate (Homo sapiens) -> 1-Phosphatidyl-1D-myo-inositol 5-phosphate (Homo sapiens) + Phosphate in the cytosol. Phosphatidylinositol-4,5-bisphosphate 4-phosphatase, no gene assigned.
- ATP + 1-Phosphatidyl-1D-myo-inositol 5-phosphate (Homo sapiens) -> ADP + H+ + Phosphatidylinositol-3,5-bisphosphate (Homo sapiens) in the cytosol. Phosphatidylinositol-5-phosphate 3-kinase, encoded by (PIK3CD and PIK3R2) or (PIK3R1 and PIK3CD) or (PIK3CA and PIK3R1) or (PIK3CB and PIK3R1) or (PIK3CB and PIK3R1) or (PIK3CG and PIK3R5) or (PIK3CA and PIK3R3) or (PIK3CA and PIK3R1) or (PIK3CB and PIK3R2) or PIK3C2G or (PIK3R1 and PIK3CB) or (PIK3R3 and PIK3CD) or (PIK3R3 and PIK3CB) or PIK3C3 or PIK3C2B or (PIK3CA and PIK3R2) or PIK3C2A or (PIK3CG and HCST) or (PIK3R1 and PIK3CD) or (PIK3CA and PIK3R1) or (PIK3CD and PIK3R1).
- H2O + Phosphatidylinositol-3,5-bisphosphate (Homo sapiens) -> 1-Phosphatidyl-1D-myo-inositol 5-phosphate (Homo sapiens) + Phosphate in the cytosol. Phosphatidylinositol-3,5-bisphosphate 3-phosphatase, encoded by MTMR3 or MTMR3 or MTMR3.
- ATP + 1-Phosphatidyl-1D-myo-inositol 5-phosphate (Homo sapiens) -> ADP + H+ + Phosphatidylinositol 4,5-bisphosphate (Homo sapiens) in the cytosol. Phosphatidylinositol-5-phosphate 4-kinase, encoded by PI4K2A or PI4KB or PI4KA.
- H2O + Phosphatidylinositol 4,5-bisphosphate (Homo sapiens) -> 1-Phosphatidyl-1D-myo-inositol 4-phosphate (Homo sapiens) + Phosphate in the cytosol. Phosphatidylinositol-4,5-bisphosphate 5-phosphatase, encoded by OCRL or SYNJ1 or OCRL or SYNJ1 or SYNJ2 or INPP5B or INPP5E.
- H2O + 1-Phosphatidyl-1D-myo-inositol 4-phosphate (Homo sapiens) -> Diacylglycerol (homo sapiens) + H+ + 1D-myo-Inositol 1,4-bisphosphate in the cytosol. Phosphatidylinositol 4-phosphate phospholipase C, encoded by PLCB4 or PLCXD2 or PLCG1 or PLCB2 or PLCD3 or PLCG2 or PLCZ1 or PLCG1 or PLCD4 or PLCH2 or PLCH1 or PLCL1 or PLCD1 or PLCB1 or PLCB1 or PLCB4 or PLCE1 or PLCB3.
- H2O + 1-Phosphatidyl-1D-myo-inositol 4-phosphate (Homo sapiens) -> Phosphatidylinositol (homo sapiens) + Phosphate in the cytosol. Phosphatidylinositol-4-phosphate 4-phosphatase, no gene assigned.
- ATP + Phosphatidylinositol (homo sapiens) -> ADP + H+ + 1-Phosphatidyl-1D-myo-inositol 3-phosphate (Homo sapiens) in the cytosol. Phosphatidylinositol 3-kinase, encoded by (PIK3R2 and PIK3CD) or (PIK3R2 and PIK3CB) or (PIK3CA and PIK3R1) or (PIK3R3 and PIK3CA) or (PIK3R5 and PIK3CG) or (PIK3R1 and PIK3CB) or (PIK3R1 and PIK3CB) or (PIK3R1 and PIK3CA) or (PIK3R1 and PIK3CD) or (PIK3R2 and PIK3CA) or PIK3C2B or (HCST and PIK3CG) or PIK3C2A or (PIK3CB and PIK3R3) or (PIK3CD and PIK3R3) or PIK3C3 or (PIK3R1 and PIK3CB) or PIK3C2G or (PIK3R1 and PIK3CD) or (PIK3CA and PIK3R1) or (PIK3CD and PIK3R1).
- ATP + 1-Phosphatidyl-1D-myo-inositol 3-phosphate (Homo sapiens) -> ADP + H+ + Phosphatidylinositol-3,4-bisphosphate (Homo sapiens) in the cytosol. Phosphatidylinositol 3-phosphate 4-kinase, encoded by PIP5K1A or PIP5K1B or PIP5K1C or PI4K2A or PI4KA or PI4KB.
- ATP + 1-Phosphatidyl-1D-myo-inositol 3-phosphate (Homo sapiens) -> ADP + H+ + Phosphatidylinositol-3,5-bisphosphate (Homo sapiens) in the cytosol. Phosphatidylinositol 3-phosphate 5-kinase, encoded by PIP5K1A or PIP5K1B or PIP5K1C.
- H2O + 1-Phosphatidyl-1D-myo-inositol 3-phosphate (Homo sapiens) -> Phosphatidylinositol (homo sapiens) + Phosphate in the cytosol. Phosphatidylinositol-3-phosphate 3-phosphatase, encoded by MTMR3 or MTMR3 or MTMR3.
- ATP + Phosphatidylinositol (homo sapiens) -> ADP + H+ + 1-Phosphatidyl-1D-myo-inositol 5-phosphate (Homo sapiens) in the cytosol. Phosphatidylinositol 5-kinase, encoded by PIP5K1C or PIP5K1A or PIP5K1B.
- H2O + Phosphatidylinositol (homo sapiens) -> Diacylglycerol (homo sapiens) + H+ + 1D-myo-Inositol 1-phosphate in the cytosol. Phosphatidylinositol phospholipase C, encoded by PLCD4 or PLCG1 or PLCG2 or PLCB4 or PLCB1 or PLCE1 or PLCB3 or PLCH2 or PLCZ1 or PLCB4 or PLCD3 or PLCG1 or PLCB2 or PLCB1 or PLCXD2 or PLCH1 or PLCD1 or PLCL1.
- ATP + 1-Phosphatidyl-1D-myo-inositol 4-phosphate (Homo sapiens) -> ADP + H+ + Phosphatidylinositol-3,4-bisphosphate (Homo sapiens) in the cytosol. Phosphatidylinositol 4-phosphate 3-kinase, encoded by (PIK3R2 and PIK3CB) or (PIK3CA and PIK3R1) or (PIK3CD and PIK3R1) or (PIK3R1 and PIK3CB) or (PIK3R1 and PIK3CB) or (PIK3R3 and PIK3CB) or (PIK3R2 and PIK3CA) or (PIK3R3 and PIK3CD) or (PIK3R1 and PIK3CD) or (PIK3R1 and PIK3CA) or (PIK3R2 and PIK3CD) or PIK3C2G or (PIK3R1 and PIK3CB) or (PIK3CA and PIK3R1) or (PIK3CG and HCST) or (PIK3CD and PIK3R1) or PIK3C2B or (PIK3CA and PIK3R3) or (PIK3R5 and PIK3CG) or PIK3C2A.
- H2O + Phosphatidylinositol 4,5-bisphosphate (Homo sapiens) -> Diacylglycerol (homo sapiens) + H+ + 1D myo Inositol 1 4 5 trisphosphate in the cytosol. Phosphatidylinositol 4,5-bisphosphate phospholipase C, encoded by PLCH2 or PLCH1 or PLCL1 or PLCZ1 or PLCB4 or PLCD3 or PLCG1 or PLCXD2 or PLCB1 or PLCD1 or PLCG2 or PLCG1 or PLCB4 or PLCB1 or PLCE1 or PLCB2 or PLCB3 or PLCD4.
- H2O + Phosphatidylinositol-3,4,5-trisphosphate (Homo sapiens) -> Phosphatidylinositol 4,5-bisphosphate (Homo sapiens) + Phosphate in the nucleus. Phosphatidylinositol-3,4,5-trisphosphate 3-phosphatase, nuclear, encoded by PTEN.
- ATP + Phosphatidylinositol 4,5-bisphosphate (Homo sapiens) -> ADP + H+ + Phosphatidylinositol-3,4,5-trisphosphate (Homo sapiens) in the nucleus. Phosphatidylinositol 4,5-bisphosphate 3-kinase, nuclear, no gene assigned.
- H2O + Phosphatidylinositol-3,4,5-trisphosphate (Homo sapiens) -> Phosphatidylinositol-3,4-bisphosphate (Homo sapiens) + Phosphate in the nucleus. Phosphatidylinositol-3,4,5-trisphosphate 5-phosphatase, nuclear, no gene assigned.
- H2O + Phosphatidylinositol-3,4-bisphosphate (Homo sapiens) -> 1-Phosphatidyl-1D-myo-inositol 4-phosphate (Homo sapiens) + Phosphate in the nucleus. Phosphatidylinositol-3,4-bisphosphate 3-phosphatase, nuclear, no gene assigned.
- H2O + 1-Phosphatidyl-1D-myo-inositol 4-phosphate (Homo sapiens) -> Diacylglycerol (homo sapiens) + H+ + 1D-myo-Inositol 1,4-bisphosphate in the nucleus. Phosphatidylinositol 4-phosphate phospholipase C, nucleus, encoded by PLCB1 or PLCB1.
- ATP + 1-Phosphatidyl-1D-myo-inositol 4-phosphate (Homo sapiens) -> ADP + H+ + Phosphatidylinositol-3,4-bisphosphate (Homo sapiens) in the nucleus. Phosphatidylinositol 4-phosphate 3-kinase, nuclear, no gene assigned.
- H2O + Phosphatidylinositol-3,4-bisphosphate (Homo sapiens) -> 1-Phosphatidyl-1D-myo-inositol 3-phosphate (Homo sapiens) + Phosphate in the nucleus. Phosphatidylinositol-3,4-bisphosphate 4-phosphatase, nuclear, no gene assigned.
- H2O + 1-Phosphatidyl-1D-myo-inositol 3-phosphate (Homo sapiens) -> Phosphatidylinositol (homo sapiens) + Phosphate in the nucleus. Phosphatidylinositol-3-phosphate 3-phosphatase, nuclear, no gene assigned.
- ATP + Phosphatidylinositol (homo sapiens) -> ADP + H+ + 1-Phosphatidyl-1D-myo-inositol 3-phosphate (Homo sapiens) in the nucleus. Phosphatidylinositol 3-kinase, nuclear, no gene assigned.
- ATP + 1-Phosphatidyl-1D-myo-inositol 3-phosphate (Homo sapiens) -> ADP + H+ + Phosphatidylinositol-3,4-bisphosphate (Homo sapiens) in the nucleus. Phosphatidylinositol 3-phosphate 4-kinase, nuclear, no gene assigned.
- ATP + Phosphatidylinositol-3,4-bisphosphate (Homo sapiens) -> ADP + H+ + Phosphatidylinositol-3,4,5-trisphosphate (Homo sapiens) in the nucleus. Phosphatidylinositol 3,4-bisphosphate 5-kinase, nuclear, no gene assigned.
- ATP + Phosphatidylinositol (homo sapiens) -> ADP + H+ + 1-Phosphatidyl-1D-myo-inositol 4-phosphate (Homo sapiens) in the nucleus. Phosphatidylinositol 4-kinase, nuclear, no gene assigned.
- H2O + 1-Phosphatidyl-1D-myo-inositol 4-phosphate (Homo sapiens) -> Phosphatidylinositol (homo sapiens) + Phosphate in the nucleus. Phosphatidylinositol-4-phosphate 4-phosphatase, nuclear, no gene assigned.
- ATP + Phosphatidylinositol (homo sapiens) -> ADP + H+ + 1-Phosphatidyl-1D-myo-inositol 5-phosphate (Homo sapiens) in the nucleus. Phosphatidylinositol 5-kinase, nuclear, no gene assigned.
- ATP + 1-Phosphatidyl-1D-myo-inositol 5-phosphate (Homo sapiens) -> ADP + H+ + Phosphatidylinositol 4,5-bisphosphate (Homo sapiens) in the nucleus. Phosphatidylinositol-5-phosphate 4-kinase, nuclear, no gene assigned.
- H2O + Phosphatidylinositol 4,5-bisphosphate (Homo sapiens) -> 1-Phosphatidyl-1D-myo-inositol 4-phosphate (Homo sapiens) + Phosphate in the nucleus. Phosphatidylinositol-4,5-bisphosphate 5-phosphatase, nuclear, no gene assigned.
- ATP + 1-Phosphatidyl-1D-myo-inositol 4-phosphate (Homo sapiens) -> ADP + H+ + Phosphatidylinositol 4,5-bisphosphate (Homo sapiens) in the nucleus. Phosphatidylinositol 4-phosphate 5-kinase, nuclear, no gene assigned.
- H2O + Phosphatidylinositol 4,5-bisphosphate (Homo sapiens) -> Diacylglycerol (homo sapiens) + H+ + 1D myo Inositol 1 4 5 trisphosphate in the nucleus. Phosphatidylinositol 4,5-bisphosphate phospholipase C, nucleus, encoded by PLCB1 or PLCB1.
- H2O + Phosphatidylinositol (homo sapiens) -> Diacylglycerol (homo sapiens) + H+ + 1D-myo-Inositol 1-phosphate in the nucleus. Phosphatidylinositol phospholipase C, nucleus, encoded by PLCB1 or PLCB1.

Genes: IPMK, INPP5J, INPPL1, INPP5D, INPP5A, SYNJ1, INPP5B, INPP5E, INPP1, ITPKB, ITPKA, ITPKC, ISYNA1, INPP4B, INPP4A, IMPA1, IMPA2, PTEN, SYNJ2, PIP5K1C, PIP5K1B, PIP5K1A, MTMR3, PLCB4, PLCXD2, PLCG1, PLCB2, PLCD3, PLCG2, PLCZ1, PLCD4, PLCH2, PLCH1, PLCL1, PLCD1, PLCB1, PLCE1, PLCB3, PI4K2A, PI4KA, PI4KB, PIK3CD, PIK3R2, PIK3R1, PIK3CA, PIK3CB, PIK3CG, PIK3R5, PIK3R3, PIK3C2G, PIK3C3, PIK3C2B, PIK3C2A, HCST, OCRL, IP6K1, IP6K3, IP6K2